A KEGG organism pathway
Organism: Pasteurella multocida 36950 (Prokaryotes > Bacteria > other Gammaproteobacteria > Pasteurella)
Derived from the reference map by orthology, which does not show that the pathway is active here.

[Reaction sequence 1]
1) L-Glutamate => N-Acetyl-L-glutamate. Acetyl-CoA + L-Glutamate <=> CoA + N-Acetyl-L-glutamate (R00259, EC 2.3.1.1). Catalysed by amino-acid N-acetyltransferase: argA (Pmu_09130).
2) N-Acetyl-L-glutamate => N-Acetyl-L-glutamate 5-phosphate. ATP + N-Acetyl-L-glutamate <=> ADP + N-Acetyl-L-glutamate 5-phosphate (R02649, EC 2.7.2.8). Catalysed by acetylglutamate kinase: argB (Pmu_00320).
3) N-Acetyl-L-glutamate 5-phosphate => N-Acetyl-L-glutamate 5-semialdehyde. N-Acetyl-L-glutamate 5-semialdehyde + Orthophosphate + NADP+ <=> N-Acetyl-L-glutamate 5-phosphate + NADPH + H+ (R03443, EC 1.2.1.38). Catalysed by N-acetyl-gamma-glutamyl-phosphate reductase: argC (Pmu_00330).
4) N-Acetyl-L-glutamate 5-semialdehyde => N-Acetylornithine. N-Acetylornithine + 2-Oxoglutarate <=> N-Acetyl-L-glutamate 5-semialdehyde + L-Glutamate (R02283, EC 2.6.1.11). Catalysed by acetylornithine/N-succinyldiaminopimelate aminotransferase: argD (Pmu_04080).
5) N-Acetylornithine => L-Ornithine. N-Acetylornithine + H2O <=> Acetate + L-Ornithine (R00669, EC 3.5.1.16). Catalysed by acetylornithine deacetylase: argE (Pmu_00340).

[Reaction sequence 2]
1) Carbamoyl phosphate + L-Ornithine => L-Citrulline. Carbamoyl phosphate + L-Ornithine <=> Orthophosphate + L-Citrulline (R01398, EC 2.1.3.3). Catalysed by ornithine carbamoyltransferase: argF (Pmu_08880).
2) L-Citrulline + L-Aspartate => N-(L-Arginino)succinate. ATP + L-Citrulline + L-Aspartate <=> AMP + Diphosphate + N-(L-Arginino)succinate (R01954, EC 6.3.4.5). Catalysed by argininosuccinate synthase: argG (Pmu_08950).
3) N-(L-Arginino)succinate => L-Arginine + Fumarate. N-(L-Arginino)succinate <=> Fumarate + L-Arginine (R01086, EC 4.3.2.1). Catalysed by argininosuccinate lyase: argH (Pmu_00310).

[Reaction sequence 3 (genes listed for only part of it)]
1) Ammonia => L-Glutamine. ATP + L-Glutamate + Ammonia <=> ADP + Orthophosphate + L-Glutamine (R00253, EC 6.3.1.2). Catalysed by glutamine synthetase: glnA (Pmu_22150).
2) L-Glutamine => Carbamoyl phosphate. 2 ATP + L-Glutamine + HCO3- + H2O <=> 2 ADP + Orthophosphate + L-Glutamate + Carbamoyl phosphate (R00575, EC 6.3.5.5). Catalysed by carbamoyl-phosphate synthase large subunit: carB (Pmu_17650); carbamoyl-phosphate synthase small subunit: carA (Pmu_17620).
3) Carbamoyl phosphate => L-Citrulline. Reaction R01398 (argF), as in step 1 of reaction sequence 2.
4) L-Citrulline => N-(L-Arginino)succinate. Reaction R01954 (argG), as in step 2 of reaction sequence 2.
5) N-(L-Arginino)succinate => L-Arginine. Reaction R01086 (argH), as in step 3 of reaction sequence 2.
6) L-Arginine => CO2 + Ammonia. Reaction R13308. No gene is listed for this step.

[Further reactions]
  N-Acetyl-L-citrulline => L-Citrulline. N-Acetyl-L-citrulline + H2O <=> Acetate + L-Citrulline (R09107, EC 3.5.1.16). Catalysed by acetylornithine deacetylase: argE.
  L-Glutamate <=> Ammonia. L-Glutamate + NADP+ + H2O <=> 2-Oxoglutarate + Ammonia + NADPH + H+ (R00248, EC 1.4.1.4). Catalysed by glutamate dehydrogenase (NADP+): gdhA (Pmu_12800).
  L-Glutamine => Ammonia. L-Glutamine + H2O <=> L-Glutamate + Ammonia (R00256, EC 6.3.5.5). Catalysed by carbamoyl-phosphate synthase large subunit: carB; carbamoyl-phosphate synthase small subunit: carA.
  2-Oxoglutarate => L-Glutamate. L-Alanine + 2-Oxoglutarate <=> Pyruvate + L-Glutamate (R00258, EC 2.6.1.2). Catalysed by alanine-synthesizing transaminase: Pmu_12700.
  2-Oxoglutarate => L-Glutamate. L-Aspartate + 2-Oxoglutarate <=> Oxaloacetate + L-Glutamate (R00355, EC 2.6.1.1). Catalysed by aspartate aminotransferase: aspC (Pmu_06880).

Name of this pathway: Arginine biosynthesis - Pasteurella multocida 36950
KEGG pathway pmp00220
Class: Metabolism > Amino acid metabolism

[Modules complete in this genome]
  Ornithine biosynthesis, glutamate => ornithine (M00028)
  Arginine biosynthesis, ornithine => arginine (M00844)
